A KEGG organism pathway
Organism: Corynebacterium diphtheriae HC04 (Prokaryotes > Bacteria > Actinomycetota > Corynebacterium) (part 3 of 5)
Projected from a reference pathway through KEGG orthologs, so not all of it need apply to this organism.

[Reaction sequence 36]
(1) Propanoyl-CoA <=> (S)-Methylmalonyl-CoA. ATP + Propanoyl-CoA + HCO3- <=> ADP + Orthophosphate + (S)-Methylmalonyl-CoA (R01859, EC 6.4.1.3). Catalysed by acetyl-CoA/propionyl-CoA/long-chain acyl-CoA carboxylase, biotin carboxylase, biotin carboxyl carrier protein: accBC; propionyl-CoA/long-chain acyl-CoA carboxylase carboxyl transferase subunit: accD1, pccB1; acyl-CoA carboxylase epsilon subunit: CDHC04_0563.
(2) (S)-Methylmalonyl-CoA <=> (R)-Methylmalonyl-CoA. (R)-Methylmalonyl-CoA <=> (S)-Methylmalonyl-CoA (R02765, EC 5.1.99.1). Catalysed by methylmalonyl-CoA/ethylmalonyl-CoA epimerase: CDHC04_0971.
(3) (R)-Methylmalonyl-CoA <=> Succinyl-CoA (R00833, EC 5.4.99.2). Catalysed by methylmalonyl-CoA mutase: sbm (CDHC04_1184), CDHC04_1185.

[Reaction sequence 37]
(1) Choline <=> Betaine aldehyde. Choline + Acceptor <=> Betaine aldehyde + Reduced acceptor (R01025, EC 1.1.99.1). Catalysed by choline dehydrogenase: betA (CDHC04_2118).
(2) Betaine aldehyde <=> Betaine. Betaine aldehyde + NAD+ + H2O <=> Betaine + NADH + 2 H+ (R02565, EC 1.2.1.8). Catalysed by betaine-aldehyde dehydrogenase: gbsA (CDHC04_2116). Alternatively: Betaine aldehyde + NADP+ + H2O <=> Betaine + NADPH + 2 H+ (R02566, EC 1.2.1.8). Catalysed by betaine-aldehyde dehydrogenase: gbsA.

[Reaction sequence 38]
(1) Carbamoyl phosphate + L-Ornithine <=> L-Citrulline. Carbamoyl phosphate + L-Ornithine <=> Orthophosphate + L-Citrulline (R01398, EC 2.1.3.3). Catalysed by ornithine carbamoyltransferase: argF (CDHC04_1086).
(2) L-Citrulline + L-Aspartate <=> N-(L-Arginino)succinate. ATP + L-Citrulline + L-Aspartate <=> AMP + Diphosphate + N-(L-Arginino)succinate (R01954, EC 6.3.4.5). Catalysed by argininosuccinate synthase: argG (CDHC04_1088).
(3) N-(L-Arginino)succinate <=> L-Arginine + Fumarate. N-(L-Arginino)succinate <=> Fumarate + L-Arginine (R01086, EC 4.3.2.1). Catalysed by argininosuccinate lyase: argH (CDHC04_1089).

[Reaction sequence 39]
(1) D-Fructose 6-phosphate <=> D-Mannose 6-phosphate. D-Mannose 6-phosphate <=> D-Fructose 6-phosphate (R00772, EC 5.3.1.8). Catalysed by mannose-6-phosphate isomerase: manA (CDHC04_0592).
(2) D-Mannose 6-phosphate <=> D-Mannose 1-phosphate (R01818, EC 5.4.2.8). Catalysed by phosphomannomutase: pmmB (CDHC04_0190), pmmA (CDHC04_0590).
(3) D-Mannose 1-phosphate <=> GDP-mannose. GTP + D-Mannose 1-phosphate <=> Diphosphate + GDP-mannose (R00885, EC 2.7.7.13). Catalysed by mannose-1-phosphate guanylyltransferase: CDHC04_0586.

[Reaction sequence 40]
(1) L-Serine <=> O-Acetyl-L-serine. L-Serine + Acetyl-CoA <=> O-Acetyl-L-serine + CoA (R00586, EC 2.3.1.30). Catalysed by serine O-acetyltransferase: cysE (CDHC04_1779).
(2) O-Acetyl-L-serine + Hydrogen sulfide <=> L-Cysteine. O-Acetyl-L-serine + Hydrogen sulfide <=> L-Cysteine + Acetate (R00897, EC 2.5.1.47). Catalysed by cysteine synthase: cysK (CDHC04_1778).

[Reaction sequence 41]
(1) Acetyl-CoA <=> Acetyl phosphate. Acetyl-CoA + Orthophosphate <=> CoA + Acetyl phosphate (R00230, EC 2.3.1.8). Catalysed by phosphate acetyltransferase: pta (CDHC04_1977).
(2) Acetyl phosphate <=> Acetate. ATP + Acetate <=> ADP + Acetyl phosphate (R00315, EC 2.7.2.1). Catalysed by acetate kinase: ackA (CDHC04_1976).

[Reaction sequence 42]
(1) Starch <=> D-Glucose 1-phosphate. Starch + Orthophosphate <=> Amylose + D-Glucose 1-phosphate (R02111, EC 2.4.1.1). Catalysed by glycogen phosphorylase: glgP (CDHC04_1465); 4-alpha-glucanotransferase: malQ (CDHC04_1623); pullulanase: CDHC04_0817.
(2) D-Glucose 1-phosphate <=> D-Glucose 6-phosphate (R08639, EC 5.4.2.2). Catalysed by phosphoglucomutase: pgm.

[Reaction sequence 43 (genes listed for only part of it)]
(1) GTP <=> Formamidopyrimidine nucleoside triphosphate. GTP + H2O <=> Formamidopyrimidine nucleoside triphosphate (R00428, EC 3.5.4.16). Catalysed by GTP cyclohydrolase IA: folE1 (CDHC04_1874), folE2 (CDHC04_1914).
(2) Formamidopyrimidine nucleoside triphosphate <=> 2,5-Diaminopyrimidine nucleoside triphosphate. Formamidopyrimidine nucleoside triphosphate + H2O <=> 2,5-Diaminopyrimidine nucleoside triphosphate + Formate (R05046, EC 3.5.4.16). Catalysed by GTP cyclohydrolase IA: folE1, folE2.
(3) 2,5-Diaminopyrimidine nucleoside triphosphate <=> 2,5-Diamino-6-(5'-triphosphoryl-3',4'-trihydroxy-2'-oxopentyl)-amino-4-oxopyrimidine (R05048, EC 3.5.4.16). Catalysed by GTP cyclohydrolase IA: folE1, folE2.
(4) 2,5-Diamino-6-(5'-triphosphoryl-3',4'-trihydroxy-2'-oxopentyl)-amino-4-oxopyrimidine <=> 7,8-Dihydroneopterin 3'-triphosphate. 7,8-Dihydroneopterin 3'-triphosphate + H2O <=> 2,5-Diamino-6-(5'-triphosphoryl-3',4'-trihydroxy-2'-oxopentyl)-amino-4-oxopyrimidine (R04639, EC 3.5.4.16). Catalysed by GTP cyclohydrolase IA: folE1, folE2.
(5) 7,8-Dihydroneopterin 3'-triphosphate <=> Dihydroneopterin phosphate. Reaction R04638. No gene is listed for this step.
(6) Dihydroneopterin phosphate <=> 7,8-Dihydroneopterin. Reaction R04621. No gene is listed for this step.
(7) 7,8-Dihydroneopterin <=> 6-(Hydroxymethyl)-7,8-dihydropterin. 7,8-Dihydroneopterin <=> Glycolaldehyde + 6-(Hydroxymethyl)-7,8-dihydropterin (R03504, EC 4.1.2.25). Catalysed by 7,8-dihydroneopterin aldolase/epimerase/oxygenase: folX1 (CDHC04_1871), folX2 (CDHC04_1911).
(8) 6-(Hydroxymethyl)-7,8-dihydropterin <=> 6-Hydroxymethyl-7,8-dihydropterin diphosphate. ATP + 6-(Hydroxymethyl)-7,8-dihydropterin <=> AMP + 6-Hydroxymethyl-7,8-dihydropterin diphosphate (R03503, EC 2.7.6.3). Catalysed by 2-amino-4-hydroxy-6-hydroxymethyldihydropteridine diphosphokinase: folK1 (CDHC04_1870), folK2 (CDHC04_1910).
(9) From the product of step 7: 6-(Hydroxymethyl)-7,8-dihydropterin <=> Dihydropteroate. 6-(Hydroxymethyl)-7,8-dihydropterin + 4-Aminobenzoate <=> Dihydropteroate + H2O (R03066, EC 2.5.1.15). Catalysed by dihydropteroate synthase: folP1 (CDHC04_1872), folP2 (CDHC04_1912).
(10) From the product of step 8: 6-Hydroxymethyl-7,8-dihydropterin diphosphate <=> Dihydropteroate. 6-Hydroxymethyl-7,8-dihydropterin diphosphate + 4-Aminobenzoate <=> Diphosphate + Dihydropteroate (R03067, EC 2.5.1.15). Catalysed by dihydropteroate synthase: folP1, folP2.
(11) Dihydropteroate <=> Dihydrofolate. ATP + Dihydropteroate + L-Glutamate <=> ADP + Orthophosphate + Dihydrofolate (R02237, EC 6.3.2.12, 6.3.2.17). Catalysed by dihydrofolate synthase / folylpolyglutamate synthase: folC (CDHC04_1692).
(12) Dihydrofolate <=> Tetrahydrofolate. Tetrahydrofolate + NAD+ <=> Dihydrofolate + NADH + H+ (R00936, EC 1.5.1.3). Catalysed by dihydrofolate reductase: CDHC04_0745. Alternatively: Tetrahydrofolate + NADP+ <=> Dihydrofolate + NADPH + H+ (R00939, EC 1.5.1.3). Catalysed by dihydrofolate reductase: CDHC04_0745.

[Reaction sequence 44]
(1) Uroporphyrinogen III <=> Precorrin 2. 2 S-Adenosyl-L-methionine + Uroporphyrinogen III <=> 2 S-Adenosyl-L-homocysteine + Precorrin 2 (R03194, EC 2.1.1.107). Catalysed by uroporphyrin-III C-methyltransferase: CDHC04_1405; uroporphyrinogen III methyltransferase / synthase: hemD.
(2) Precorrin 2 <=> Precorrin 3A. S-Adenosyl-L-methionine + Precorrin 2 <=> S-Adenosyl-L-homocysteine + Precorrin 3A + H+ (R03948, EC 2.1.1.130). Catalysed by precorrin-2 C20-methyltransferase / precorrin-3B C17-methyltransferase: cobIJ (CDHC04_1146).
(3) Precorrin 3A <=> Precorrin 3B. Precorrin 3A + Oxygen + NADH + H+ <=> Precorrin 3B + NAD+ + H2O (R05217, EC 1.14.13.83). Catalysed by precorrin-3B synthase: CDHC04_1144.
(4) Precorrin 3B <=> Precorrin 4. S-Adenosyl-L-methionine + Precorrin 3B <=> S-Adenosyl-L-homocysteine + Precorrin 4 (R05180, EC 2.1.1.131). Catalysed by precorrin-2 C20-methyltransferase / precorrin-3B C17-methyltransferase: cobIJ.
(5) Precorrin 4 <=> Precorrin 5. S-Adenosyl-L-methionine + Precorrin 4 <=> S-Adenosyl-L-homocysteine + Precorrin 5 (R05181, EC 2.1.1.133). Catalysed by precorrin-4/cobalt-precorrin-4 C11-methyltransferase: cobM (CDHC04_1148).
(6) Precorrin 5 <=> Precorrin 6X. Precorrin 6X + Acetate + S-Adenosyl-L-homocysteine <=> Precorrin 5 + S-Adenosyl-L-methionine + H2O (R05219, EC 2.1.1.152). Catalysed by precorrin-6A synthase: CDHC04_0743.
(7) Precorrin 6X <=> Precorrin 6Y. Precorrin 6Y + NADP+ <=> Precorrin 6X + NADPH + H+ (R05150, EC 1.3.1.54). Catalysed by precorrin-6A/cobalt-precorrin-6A reductase: cobK (CDHC04_1147).
(8) Precorrin 6Y <=> Precorrin 8X. 2 S-Adenosyl-L-methionine + Precorrin 6Y <=> 2 S-Adenosyl-L-homocysteine + Precorrin 8X + CO2 (R05149, EC 2.1.1.132). Catalysed by precorrin-6B C5,15-methyltransferase / cobalt-precorrin-6B C5,C15-methyltransferase: cobL (CDHC04_1149).
(9) Precorrin 8X <=> Hydrogenobyrinate (R05177, EC 5.4.99.61). Catalysed by precorrin-8X/cobalt-precorrin-8 methylmutase: cobH (CDHC04_1145).
(10) Hydrogenobyrinate <=> Hydrogenobyrinate a,c diamide. Hydrogenobyrinate + 2 L-Glutamine + 2 ATP + 2 H2O <=> Hydrogenobyrinate a,c diamide + 2 Orthophosphate + 2 L-Glutamate + 2 ADP (R05224, EC 6.3.5.9). Catalysed by cobyrinic acid a,c-diamide synthase: CDHC04_1409.
(11) Hydrogenobyrinate a,c diamide <=> Cob(II)yrinate a,c diamide. Hydrogenobyrinate a,c diamide + Cobalt ion + ATP + H2O <=> Cob(II)yrinate a,c diamide + Orthophosphate + ADP + H+ (R05227, EC 6.6.1.2). Catalysed by cobaltochelatase CobN: cobN (CDHC04_1143).

[Reaction sequence 45 (genes listed for only part of it)]
(1) L-Glutamate <=> L-Glutamyl-tRNA(Glu). tRNA(Glu) + L-Glutamate + ATP <=> L-Glutamyl-tRNA(Glu) + Diphosphate + AMP (R05578, EC 6.1.1.17). Catalysed by glutamyl-tRNA synthetase: gltX (CDHC04_0169), gltS (CDHC04_1032).
(2) L-Glutamyl-tRNA(Glu) <=> (S)-4-Amino-5-oxopentanoate. Reaction R04109 (hemA), as in step 1 of reaction sequence 12.
(3) (S)-4-Amino-5-oxopentanoate <=> 5-Aminolevulinate. Reaction R02272 (hemL), as in step 2 of reaction sequence 12.
(4) 5-Aminolevulinate <=> Porphobilinogen. Reaction R00036 (hemB), as in step 3 of reaction sequence 12.
(5) Porphobilinogen <=> Hydroxymethylbilane. Reaction R00084 (hemC), as in step 4 of reaction sequence 12.
(6) Hydroxymethylbilane <=> Uroporphyrinogen III. Reaction R03165 (hemD), as in step 5 of reaction sequence 12.
(7) Uroporphyrinogen III <=> Coproporphyrinogen III. Reaction R03197 (hemE), as in step 6 of reaction sequence 12.
(8) Coproporphyrinogen III <=> Protoporphyrinogen IX. Reaction R03220 or R06895. No gene is listed for this step.
(9) Protoporphyrinogen IX <=> Protoporphyrin. Protoporphyrinogen IX + 3 Oxygen <=> Protoporphyrin + 3 Hydrogen peroxide (R03222, EC 1.3.3.4). Catalysed by protoporphyrinogen/coproporphyrinogen III oxidase: hemG.
(10) Protoporphyrin <=> Heme. Protoporphyrin + Fe2+ <=> Heme + 2 H+ (R00310, EC 4.98.1.1). Catalysed by protoporphyrin/coproporphyrin ferrochelatase: hemH.

[Reaction sequence 46 (genes listed for only part of it)]
(1) GTP <=> 2,5-Diamino-6-(5-phospho-D-ribosylamino)pyrimidin-4(3H)-one. GTP + 4 H2O <=> Formate + 2,5-Diamino-6-(5-phospho-D-ribosylamino)pyrimidin-4(3H)-one + 2 Orthophosphate (R00425, EC 3.5.4.25). Catalysed by 3,4-dihydroxy 2-butanone 4-phosphate synthase / GTP cyclohydrolase II: ribA (CDHC04_1227).
(2) 2,5-Diamino-6-(5-phospho-D-ribosylamino)pyrimidin-4(3H)-one <=> 5-Amino-6-(5'-phosphoribosylamino)uracil. 2,5-Diamino-6-(5-phospho-D-ribosylamino)pyrimidin-4(3H)-one + H2O <=> 5-Amino-6-(5'-phosphoribosylamino)uracil + Ammonia (R03459, EC 3.5.4.26). Catalysed by diaminohydroxyphosphoribosylaminopyrimidine deaminase / 5-amino-6-(5-phosphoribosylamino)uracil reductase: ribD (CDHC04_1229).
(3) 5-Amino-6-(5'-phosphoribosylamino)uracil <=> 5-Amino-6-(5'-phospho-D-ribitylamino)uracil. 5-Amino-6-(5'-phospho-D-ribitylamino)uracil + NADP+ <=> 5-Amino-6-(5'-phosphoribosylamino)uracil + NADPH + H+ (R03458, EC 1.1.1.193). Catalysed by diaminohydroxyphosphoribosylaminopyrimidine deaminase / 5-amino-6-(5-phosphoribosylamino)uracil reductase: ribD.
(4) 5-Amino-6-(5'-phospho-D-ribitylamino)uracil <=> 5-Amino-6-(1-D-ribitylamino)uracil. Reaction R07280. No gene is listed for this step.
(5) New starting compound: D-Ribulose 5-phosphate <=> L-3,4-Dihydroxybutan-2-one 4-phosphate. D-Ribulose 5-phosphate <=> L-3,4-Dihydroxybutan-2-one 4-phosphate + Formate (R07281, EC 4.1.99.12). Catalysed by 3,4-dihydroxy 2-butanone 4-phosphate synthase / GTP cyclohydrolase II: ribA.
(6) 5-Amino-6-(1-D-ribitylamino)uracil + L-3,4-Dihydroxybutan-2-one 4-phosphate <=> 6,7-Dimethyl-8-(D-ribityl)lumazine. 5-Amino-6-(1-D-ribitylamino)uracil + L-3,4-Dihydroxybutan-2-one 4-phosphate <=> 6,7-Dimethyl-8-(D-ribityl)lumazine + 2 H2O + Orthophosphate (R04457, EC 2.5.1.78). Catalysed by 6,7-dimethyl-8-ribityllumazine synthase: ribH (CDHC04_1226).
(7) 6,7-Dimethyl-8-(D-ribityl)lumazine <=> Riboflavin. 2 6,7-Dimethyl-8-(D-ribityl)lumazine <=> Riboflavin + 5-Amino-6-(1-D-ribitylamino)uracil (R00066, EC 2.5.1.9). Catalysed by riboflavin synthase: ribE (CDHC04_1228).
(8) Riboflavin <=> FMN. ATP + Riboflavin <=> ADP + FMN (R00549, EC 2.7.1.26). Catalysed by riboflavin kinase / FMN adenylyltransferase: CDHC04_1391.
(9) FMN <=> FAD. ATP + FMN <=> Diphosphate + FAD (R00161, EC 2.7.7.2). Catalysed by riboflavin kinase / FMN adenylyltransferase: CDHC04_1391.

[Reaction sequence 47 (genes listed for only part of it)]
(1) Chorismate <=> Isochorismate (R01717, EC 5.4.4.2). Catalysed by isochorismate synthase: menF (CDHC04_1031).
(2) Isochorismate <=> 2-Succinyl-5-enolpyruvyl-6-hydroxy-3-cyclohexene-1-carboxylate. Isochorismate + 2-Oxoglutarate <=> 2-Succinyl-5-enolpyruvyl-6-hydroxy-3-cyclohexene-1-carboxylate + CO2 (R08165, EC 2.2.1.9). Catalysed by 2-succinyl-5-enolpyruvyl-6-hydroxy-3-cyclohexene-1-carboxylate synthase: menD (CDHC04_0333).
(3) 2-Succinyl-5-enolpyruvyl-6-hydroxy-3-cyclohexene-1-carboxylate <=> (1R,6R)-6-Hydroxy-2-succinylcyclohexa-2,4-diene-1-carboxylate. Reaction R08166. No gene is listed for this step.
(4) (1R,6R)-6-Hydroxy-2-succinylcyclohexa-2,4-diene-1-carboxylate <=> 2-Succinylbenzoate. 2-Succinylbenzoate + H2O <=> (1R,6R)-6-Hydroxy-2-succinylcyclohexa-2,4-diene-1-carboxylate (R04031, EC 4.2.1.113). Catalysed by o-succinylbenzoate synthase: menC (CDHC04_0332).
(5) 2-Succinylbenzoate <=> 2-Succinylbenzoyl-CoA. ATP + 2-Succinylbenzoate + CoA <=> AMP + Diphosphate + 2-Succinylbenzoyl-CoA (R04030, EC 6.2.1.26). Catalysed by o-succinylbenzoate---CoA ligase: menE (CDHC04_0330).
(6) 2-Succinylbenzoyl-CoA <=> 1,4-Dihydroxy-2-naphthoyl-CoA. 2-Succinylbenzoyl-CoA <=> 1,4-Dihydroxy-2-naphthoyl-CoA + H2O (R07263, EC 4.1.3.36). Catalysed by naphthoate synthase: menB (CDHC04_0331).
(7) 1,4-Dihydroxy-2-naphthoyl-CoA <=> 1,4-Dihydroxy-2-naphthoate. 1,4-Dihydroxy-2-naphthoyl-CoA + H2O <=> 1,4-Dihydroxy-2-naphthoate + CoA (R07262, EC 3.1.2.28). Catalysed by 1,4-dihydroxy-2-naphthoyl-CoA hydrolase: CDHC04_1127.
(8) 1,4-Dihydroxy-2-naphthoate + all-trans-Polyprenyl diphosphate <=> Demethylmenaquinol. all-trans-Polyprenyl diphosphate + 1,4-Dihydroxy-2-naphthoate <=> Demethylmenaquinol + Diphosphate + CO2 (R10757, EC 2.5.1.74). Catalysed by 1,4-dihydroxy-2-naphthoate polyprenyltransferase: menA (CDHC04_0328).
(9) Demethylmenaquinol <=> Menaquinol. Demethylmenaquinol + S-Adenosyl-L-methionine <=> Menaquinol + S-Adenosyl-L-homocysteine (R09736, EC 2.1.1.163). Catalysed by demethylmenaquinone methyltransferase / 2-methoxy-6-polyprenyl-1,4-benzoquinol methylase: ubiE (CDHC04_0336).

[Reaction sequence 48 (genes listed for only part of it)]
(1) L-Aspartate <=> 4-Phospho-L-aspartate. Reaction R00480 (lysC), as in step 1 of reaction sequence 8.
(2) 4-Phospho-L-aspartate <=> L-Aspartate 4-semialdehyde. Reaction R02291 (CDHC04_0195), as in step 2 of reaction sequence 8.
(3) L-Aspartate 4-semialdehyde <=> L-Homoserine. Reaction R01773 (hom), as in step 3 of reaction sequence 18. Alternatively: Reaction R01775 (hom), as in step 3 of reaction sequence 18.
(4) L-Homoserine <=> O-Succinyl-L-homoserine. Succinyl-CoA + L-Homoserine <=> CoA + O-Succinyl-L-homoserine (R01777, EC 2.3.1.46). Catalysed by homoserine O-acetyltransferase/O-succinyltransferase: metX (CDHC04_0530).
(5) O-Succinyl-L-homoserine <=> L-Cystathionine. Reaction R03260. No gene is listed for this step.
(6) From the product of step 3: L-Homoserine <=> O-Phospho-L-homoserine. Reaction R01771 (thrB), as in step 4 of reaction sequence 18.
(7) O-Phospho-L-homoserine <=> L-Cystathionine. Reaction R13363. No gene is listed for this step.
(8) L-Cystathionine <=> L-Homocysteine. L-Cystathionine + H2O <=> L-Homocysteine + Ammonia + Pyruvate (R01286, EC 4.4.1.13). Catalysed by cysteine-S-conjugate beta-lyase: aecD (CDHC04_1633).
(9) L-Homocysteine <=> L-Methionine. 5-Methyltetrahydrofolate + L-Homocysteine <=> Tetrahydrofolate + L-Methionine (R00946, EC 2.1.1.13). Catalysed by 5-methyltetrahydrofolate--homocysteine methyltransferase: metH (CDHC04_1172).

[Reaction sequence 49 (genes listed for only part of it)]
(1) Acetyl-CoA <=> Pyruvate. Reaction R01196 or R10866. No gene is listed for this step.
(2) Pyruvate <=> Phosphoenolpyruvate. Reaction R00199 or R00206. No gene is listed for this step.
(3) Phosphoenolpyruvate <=> Oxaloacetate. Orthophosphate + Oxaloacetate <=> H2O + Phosphoenolpyruvate + CO2 (R00345, EC 4.1.1.31). Catalysed by phosphoenolpyruvate carboxylase: ppc (CDHC04_1038).
* Alternative to steps 2-3: Pyruvate <=> Oxaloacetate. ATP + Pyruvate + HCO3- <=> ADP + Orthophosphate + Oxaloacetate (R00344, EC 6.4.1.1). Catalysed by pyruvate carboxylase: pyc (CDHC04_0553).
(4) Oxaloacetate <=> (S)-Malate. Reaction R00342 (mdh), as in step 10 of reaction sequence 2.
(5) (S)-Malate <=> Fumarate. Reaction R01082 (fum), as in step 9 of reaction sequence 2.
(6) Fumarate <=> Succinate. Reaction R02164 (sdhA, sdhC, sdhB), as in step 8 of reaction sequence 2.
(7) Succinate <=> Succinyl-CoA. Reaction R00405. No gene is listed for this step.
(8) Succinyl-CoA <=> 2-Oxoglutarate. Reaction R01197. No gene is listed for this step.
(9) 2-Oxoglutarate <=> Isocitrate. Reaction R00267 (icd), as in step 3 of reaction sequence 2.
(10) Isocitrate <=> cis-Aconitate. Reaction R01900 (acn), as in step 2 of reaction sequence 2.
(11) cis-Aconitate <=> Citrate. Reaction R01325 (acn), as in step 2 of reaction sequence 2.
(12) Citrate <=> (3S)-Citryl-CoA. Reaction R01322. No gene is listed for this step.
(13) (3S)-Citryl-CoA <=> Oxaloacetate + Acetyl-CoA. Reaction R00354. No gene is listed for this step.

[Reaction sequence 50]
(1) L-Glutamine <=> Carbamoyl phosphate. 2 ATP + L-Glutamine + HCO3- + H2O <=> 2 ADP + Orthophosphate + L-Glutamate + Carbamoyl phosphate (R00575, EC 6.3.5.5). Catalysed by carbamoyl-phosphate synthase large subunit: carB (CDHC04_1241); carbamoyl-phosphate synthase small subunit: carA (CDHC04_1242).
(2) Carbamoyl phosphate <=> N-Carbamoyl-L-aspartate. Carbamoyl phosphate + L-Aspartate <=> Orthophosphate + N-Carbamoyl-L-aspartate (R01397, EC 2.1.3.2). Catalysed by aspartate carbamoyltransferase catalytic subunit: pyrB (CDHC04_1244).
(3) N-Carbamoyl-L-aspartate <=> (S)-Dihydroorotate. (S)-Dihydroorotate + H2O <=> N-Carbamoyl-L-aspartate (R01993, EC 3.5.2.3). Catalysed by dihydroorotase: pyrC (CDHC04_1243).
(4) (S)-Dihydroorotate <=> Orotate. (S)-Dihydroorotate + Quinone <=> Orotate + Hydroquinone (R01868, EC 1.3.5.2). Catalysed by dihydroorotate dehydrogenase: pyrD (CDHC04_1177).
(5) Orotate + 5-Phospho-alpha-D-ribose 1-diphosphate <=> Orotidine 5'-phosphate. Orotidine 5'-phosphate + Diphosphate <=> Orotate + 5-Phospho-alpha-D-ribose 1-diphosphate (R01870, EC 2.4.2.10). Catalysed by orotate phosphoribosyltransferase: pyrE (CDHC04_2022).
(6) Orotidine 5'-phosphate <=> UMP. Orotidine 5'-phosphate <=> UMP + CO2 (R00965, EC 4.1.1.23). Catalysed by orotidine-5'-phosphate decarboxylase: pyrF (CDHC04_1240).

[Reaction sequence 51 (genes listed for only part of it)]
(1) Sulfur-carrier protein <=> Adenylyl-[sulfur-carrier protein]. Reaction R07459. No gene is listed for this step.
(2) Adenylyl-[sulfur-carrier protein] <=> Thiocarboxy-[sulfur-carrier protein]. Reaction R07461. No gene is listed for this step.
(3) New starting compound: Glycine <=> Iminoglycine. Glycine + Oxygen <=> Iminoglycine + Hydrogen peroxide (R07463, EC 1.4.3.19). Catalysed by glycine oxidase: thiO (CDHC04_0027).
(4) 1-Deoxy-D-xylulose 5-phosphate + Iminoglycine + Thiocarboxy-[sulfur-carrier protein] <=> 2-[(2R,5Z)-2-Carboxy-4-methylthiazol-5(2H)-ylidene]ethyl phosphate. 1-Deoxy-D-xylulose 5-phosphate + Iminoglycine + Thiocarboxy-[sulfur-carrier protein] <=> 2-[(2R,5Z)-2-Carboxy-4-methylthiazol-5(2H)-ylidene]ethyl phosphate + Sulfur-carrier protein + 2 H2O (R10247, EC 2.8.1.10). Catalysed by thiazole synthase: thiG (CDHC04_0028).
(5) 2-[(2R,5Z)-2-Carboxy-4-methylthiazol-5(2H)-ylidene]ethyl phosphate <=> 2-(2-Carboxy-4-methylthiazol-5-yl)ethyl phosphate. Reaction R09977. No gene is listed for this step.
(6) New starting compound: Aminoimidazole ribotide <=> 4-Amino-2-methyl-5-(phosphooxymethyl)pyrimidine. Aminoimidazole ribotide + S-Adenosyl-L-methionine <=> 4-Amino-2-methyl-5-(phosphooxymethyl)pyrimidine + 5'-Deoxyadenosine + L-Methionine + Formate + CO (R03472, EC 4.1.99.17). Catalysed by phosphomethylpyrimidine synthase: thiC (CDHC04_0025).
(7) 4-Amino-2-methyl-5-(phosphooxymethyl)pyrimidine <=> 4-Amino-5-hydroxymethyl-2-methylpyrimidine diphosphate. ATP + 4-Amino-2-methyl-5-(phosphooxymethyl)pyrimidine <=> ADP + 4-Amino-5-hydroxymethyl-2-methylpyrimidine diphosphate (R04509, EC 2.7.4.7). Catalysed by hydroxymethylpyrimidine/phosphomethylpyrimidine kinase: thiD (CDHC04_0030).
(8) 4-Amino-5-hydroxymethyl-2-methylpyrimidine diphosphate + 2-(2-Carboxy-4-methylthiazol-5-yl)ethyl phosphate <=> Thiamin monophosphate. 4-Amino-5-hydroxymethyl-2-methylpyrimidine diphosphate + 2-(2-Carboxy-4-methylthiazol-5-yl)ethyl phosphate <=> Thiamin monophosphate + Diphosphate + CO2 (R10712, EC 2.5.1.3). Catalysed by thiamine-phosphate pyrophosphorylase: thiE (CDHC04_0026).
(9) Thiamin monophosphate <=> Thiamin diphosphate. ATP + Thiamin monophosphate <=> ADP + Thiamin diphosphate (R00617, EC 2.7.4.16). Catalysed by thiamine-monophosphate kinase: thiL (CDHC04_1049).

[Reaction sequence 52]
(1) Acetyl-CoA <=> Malonyl-CoA. ATP + Acetyl-CoA + HCO3- <=> ADP + Orthophosphate + Malonyl-CoA (R00742, EC 6.4.1.2). Catalysed by acetyl-CoA/propionyl-CoA/long-chain acyl-CoA carboxylase, biotin carboxylase, biotin carboxyl carrier protein: accBC.
(2) Malonyl-CoA <=> Malonyl-[acyl-carrier protein]. Malonyl-CoA + Acyl-carrier protein <=> CoA + Malonyl-[acyl-carrier protein] (R01626, EC 2.3.1.-). Catalysed by fatty acid synthase, bacteria type: fas.
(3) From the substrate of step 1: Acetyl-CoA <=> Acetyl-[acyl-carrier protein]. Acetyl-CoA + Acyl-carrier protein <=> CoA + Acetyl-[acyl-carrier protein] (R01624, EC 2.3.1.-). Catalysed by fatty acid synthase, bacteria type: fas.
(4) Acetyl-[acyl-carrier protein] + Malonyl-[acyl-carrier protein] <=> Acetoacetyl-[acp]. Reaction R04355 (fas), as in step 1 of reaction sequence 1.
* Alternative to steps 3-4: Acetyl-CoA + Malonyl-[acyl-carrier protein] <=> Acetoacetyl-[acp]. Acetyl-CoA + Malonyl-[acyl-carrier protein] <=> Acetoacetyl-[acp] + CoA + CO2 (R10707, EC 2.3.1.180). Catalysed by 3-oxoacyl-[acyl-carrier-protein] synthase III: fabH (CDHC04_1679).

[Reaction sequence 53 (genes listed for only part of it)]
(1) L-Valine <=> 3-Methyl-2-oxobutanoic acid. Reaction R01214 (ilvE), as in step 5 of reaction sequence 5.
(2) 3-Methyl-2-oxobutanoic acid <=> 2-Dehydropantoate. 5,10-Methylenetetrahydrofolate + 3-Methyl-2-oxobutanoic acid + H2O <=> Tetrahydrofolate + 2-Dehydropantoate (R01226, EC 2.1.2.11). Catalysed by 3-methyl-2-oxobutanoate hydroxymethyltransferase: panB (CDHC04_2257).
(3) 2-Dehydropantoate <=> (R)-Pantoate. (R)-Pantoate + NADP+ <=> 2-Dehydropantoate + NADPH + H+ (R02472, EC 1.1.1.169). Catalysed by 2-dehydropantoate 2-reductase: CDHC04_0864.
(4) New starting compound: L-Aspartate <=> beta-Alanine. Reaction R00489. No gene is listed for this step.
(5) (R)-Pantoate + beta-Alanine <=> Pantothenate. ATP + (R)-Pantoate + beta-Alanine <=> AMP + Diphosphate + Pantothenate (R02473, EC 6.3.2.1). Catalysed by pantoate--beta-alanine ligase: panC1 (CDHC04_1866), panC2 (CDHC04_1906), panC3 (CDHC04_2256).

[Reaction sequence 54 (genes listed for only part of it)]
(1) Nitrate <=> Nitrite. Nitrite + Acceptor + H2O <=> Nitrate + Reduced acceptor (R00798, EC 1.7.99.-). Catalysed by nitrate reductase / nitrite oxidoreductase, alpha subunit: narG (CDHC04_0406); nitrate reductase / nitrite oxidoreductase, beta subunit: narH (CDHC04_0405); nitrate reductase gamma subunit: narI (CDHC04_0403).
(2) Nitrite <=> Nitric oxide. Nitric oxide + H2O + Ferricytochrome c <=> Nitrite + Ferrocytochrome c + H+ (R00783, EC 1.7.2.1). Catalysed by nitrite reductase (NO-forming): CDHC04_1764. Alternatively: Nitric oxide + H2O + Oxidized azurin <=> Nitrite + Reduced azurin + H+ (R00785, EC 1.7.2.1). Catalysed by nitrite reductase (NO-forming): CDHC04_1764.
(3) Nitric oxide <=> Nitrous oxide. 2 Nitric oxide + 2 Ferrocytochrome c + 2 H+ <=> Nitrous oxide + 2 Ferricytochrome c + H2O (R00294, EC 1.7.2.5). Catalysed by nitric oxide reductase subunit B: CDHC04_2159.
(4) Nitrous oxide <=> Nitrogen. Reaction R02804. No gene is listed for this step.

[Reaction sequence 55 (genes listed for only part of it)]
(1) AMP <=> IMP. Reaction R00181. No gene is listed for this step.
(2) IMP <=> Inosine. IMP + H2O <=> Inosine + Orthophosphate (R01126, EC 3.1.3.5). Catalysed by 5'-nucleotidase: CDHC04_1591.
(3) From the substrate of step 1: AMP <=> Adenosine. AMP + H2O <=> Adenosine + Orthophosphate (R00183, EC 3.1.3.5). Catalysed by 5'-nucleotidase: CDHC04_1591.
(4) Adenosine <=> Inosine. Adenosine + H2O <=> Inosine + Ammonia (R01560, EC 3.5.4.4). Catalysed by adenosine deaminase: CDHC04_0545; purine-nucleoside/S-methyl-5'-thioadenosine phosphorylase / adenosine deaminase: CDHC04_1506.
(5) Inosine <=> Hypoxanthine. Inosine + Orthophosphate <=> Hypoxanthine + alpha-D-Ribose 1-phosphate (R01863, EC 2.4.2.1). Catalysed by purine-nucleoside phosphorylase: deoD (CDHC04_0187); purine-nucleoside/S-methyl-5'-thioadenosine phosphorylase / adenosine deaminase: CDHC04_1506.
(6) Hypoxanthine <=> Xanthine. Reaction R01768 or R01769. No gene is listed for this step.
(7) Xanthine <=> Urate. Reaction R02103 or R02107. No gene is listed for this step.

[Reaction sequence 56]
(1) Chorismate <=> Prephenate (R01715, EC 5.4.99.5). Catalysed by chorismate mutase: CDHC04_0755.
(2) Prephenate <=> Phenylpyruvate. Prephenate <=> Phenylpyruvate + H2O + CO2 (R01373, EC 4.2.1.51). Catalysed by prephenate dehydratase: pheA (CDHC04_2156).
(3) Phenylpyruvate <=> L-Phenylalanine. L-Phenylalanine + 2-Oxoglutarate <=> Phenylpyruvate + L-Glutamate (R00694, EC 2.6.1.9). Catalysed by histidinol-phosphate aminotransferase: CDHC04_0136, hisC, CDHC04_1580.

[Reaction sequence 57]
(1) Chorismate <=> Prephenate. Reaction R01715 (CDHC04_0755), as in step 1 of reaction sequence 56.
(2) Prephenate <=> 3-(4-Hydroxyphenyl)pyruvate. Prephenate + NAD+ <=> 3-(4-Hydroxyphenyl)pyruvate + CO2 + NADH + H+ (R01728, EC 1.3.1.12). Catalysed by prephenate dehydrogenase: tyrA (CDHC04_0156).
(3) 3-(4-Hydroxyphenyl)pyruvate <=> L-Tyrosine. L-Tyrosine + 2-Oxoglutarate <=> 3-(4-Hydroxyphenyl)pyruvate + L-Glutamate (R00734, EC 2.6.1.9). Catalysed by histidinol-phosphate aminotransferase: CDHC04_0136, hisC, CDHC04_1580.

[Reaction sequence 58 (genes listed for only part of it)]
(1) UMP <=> UDP. ATP + UMP <=> ADP + UDP (R00158, EC 2.7.4.22). Catalysed by uridylate kinase: pyrH (CDHC04_1427).
(2) UDP <=> UTP. ATP + UDP <=> ADP + UTP (R00156, EC 2.7.4.6). Catalysed by nucleoside-diphosphate kinase: ndk.
(3) UTP <=> CTP. Reaction R00571 or R00573. No gene is listed for this step.
(4) CTP <=> CDP. ATP + CDP <=> ADP + CTP (R00570, EC 2.7.4.6). Catalysed by nucleoside-diphosphate kinase: ndk.

[Reaction sequence 59 (genes listed for only part of it)]
(1) Pyruvate <=> (R)-2-Methylmalate. Reaction R07399. No gene is listed for this step.
(2) (R)-2-Methylmalate <=> 2-Methylmaleate. (R)-2-Methylmalate <=> 2-Methylmaleate + H2O (R03896, EC 4.2.1.35). Catalysed by 3-isopropylmalate/(R)-2-methylmalate dehydratase large subunit: leuC; 3-isopropylmalate/(R)-2-methylmalate dehydratase small subunit: leuD.
(3) 2-Methylmaleate <=> D-erythro-3-Methylmalate. 2-Methylmaleate + H2O <=> D-erythro-3-Methylmalate (R03898, EC 4.2.1.35). Catalysed by 3-isopropylmalate/(R)-2-methylmalate dehydratase large subunit: leuC; 3-isopropylmalate/(R)-2-methylmalate dehydratase small subunit: leuD.
(4) D-erythro-3-Methylmalate <=> 2-Oxobutanoate. 2-Oxobutanoate + CO2 + NADH + H+ <=> D-erythro-3-Methylmalate + NAD+ (R00994, EC 1.1.1.85). Catalysed by 3-isopropylmalate dehydrogenase: leuB.

[Reaction sequence 60 (genes listed for only part of it)]
(1) D-Glucose 1-phosphate <=> ADP-glucose. ATP + D-Glucose 1-phosphate <=> Diphosphate + ADP-glucose (R00948, EC 2.7.7.27). Catalysed by glucose-1-phosphate adenylyltransferase: CDHC04_0906.
(2) ADP-glucose <=> Amylose. Reaction R02421. No gene is listed for this step.
(3) Amylose <=> Starch (R02110, EC 2.4.1.18). Catalysed by 1,4-alpha-glucan branching enzyme: glgB (CDHC04_0980).
(4) Starch <=> Maltodextrin. Starch + n H2O <=> (n+1) Maltodextrin (R11261, EC 3.2.1.68). Catalysed by isoamylase: glgX (CDHC04_1484).
(5) Maltodextrin <=> 1-alpha-D-[(1->4)-alpha-D-Glucosyl](n-1)-alpha-D-glucopyranoside. Reaction R01824. No gene is listed for this step.
(6) 1-alpha-D-[(1->4)-alpha-D-Glucosyl](n-1)-alpha-D-glucopyranoside <=> alpha,alpha-Trehalose. Reaction R11256. No gene is listed for this step.

[Reaction sequence 61 (genes listed for only part of it)]
(1) 5-(2-Hydroxyethyl)-4-methylthiazole <=> 4-Methyl-5-(2-phosphooxyethyl)thiazole. Reaction R04448. No gene is listed for this step.
(2) New starting compound: 4-Amino-5-hydroxymethyl-2-methylpyrimidine <=> 4-Amino-2-methyl-5-(phosphooxymethyl)pyrimidine. ATP + 4-Amino-5-hydroxymethyl-2-methylpyrimidine <=> ADP + 4-Amino-2-methyl-5-(phosphooxymethyl)pyrimidine (R03471, EC 2.7.1.49). Catalysed by hydroxymethylpyrimidine/phosphomethylpyrimidine kinase: thiD.
(3) 4-Amino-2-methyl-5-(phosphooxymethyl)pyrimidine <=> 4-Amino-5-hydroxymethyl-2-methylpyrimidine diphosphate. Reaction R04509 (thiD), as in step 7 of reaction sequence 51.
(4) 4-Amino-5-hydroxymethyl-2-methylpyrimidine diphosphate + 4-Methyl-5-(2-phosphooxyethyl)thiazole <=> Thiamin monophosphate. 4-Amino-5-hydroxymethyl-2-methylpyrimidine diphosphate + 4-Methyl-5-(2-phosphooxyethyl)thiazole <=> Diphosphate + Thiamin monophosphate (R03223, EC 2.5.1.3). Catalysed by thiamine-phosphate pyrophosphorylase: thiE.

[Reaction sequence 62 (genes listed for only part of it)]
(1) L-Methionine <=> S-Adenosyl-L-methionine. Orthophosphate + Diphosphate + S-Adenosyl-L-methionine <=> ATP + L-Methionine + H2O (R00177, EC 2.5.1.6). Catalysed by S-adenosylmethionine synthetase: metK (CDHC04_1235).
(2) S-Adenosyl-L-methionine <=> S-Adenosyl-L-homocysteine. Reaction R04858. No gene is listed for this step.
(3) S-Adenosyl-L-homocysteine <=> L-Homocysteine. S-Adenosyl-L-homocysteine + H2O <=> Adenosine + L-Homocysteine (R00192, EC 3.13.2.1). Catalysed by adenosylhomocysteinase: sahH (CDHC04_0596).
(4) L-Serine + L-Homocysteine <=> L-Cystathionine. Reaction R01290. No gene is listed for this step.

[Reaction sequence 63]
(1) GMP <=> Guanosine. GMP + H2O <=> Guanosine + Orthophosphate (R01227, EC 3.1.3.5). Catalysed by 5'-nucleotidase: CDHC04_1591.
(2) Guanosine <=> Guanine. Guanosine + Orthophosphate <=> Guanine + alpha-D-Ribose 1-phosphate (R02147, EC 2.4.2.1). Catalysed by purine-nucleoside phosphorylase: deoD; purine-nucleoside/S-methyl-5'-thioadenosine phosphorylase / adenosine deaminase: CDHC04_1506.

This pathway is Metabolic pathways - Corynebacterium diphtheriae HC04.
KEGG pathway cda01100
